Arginine and proline metabolism in Yarrowia lipolytica
Subsystem of Genome-scale model of Yarrowia lipolytica W29 (yhong075-sketch/iyali26_gem), a genome-scale metabolic model of Yarrowia lipolytica. It holds 32 reactions and 36 genes.

reaction | equation | compartment | EC | gene rule | PMID
R144: amidase | H2O + 4-guanidinobutanamide -> ammonium + 4-guanidinobutanoic acid + H+_p+1 | cytoplasm | 3.5.1.4, 6.3.5.7 | (COBRAProtein165 and YALI1_E41276g and YALI1_F21875g) or COBRAProtein168 | -
R140: allophanate hydrolase | H+_p+1 + H2O + urea-1-carboxylic acid -> 2 ammonium + 2 carbon dioxide | cytoplasm | 3.5.1.54 | YALI1_B19217g or COBRAProtein153 or YALI1_E41754g | -
R152: argininosuccinate lyase | (N(omega)-L-arginino)succinic acid + H+_p+1 <-> fumarate + L-arginine | cytoplasm | 4.3.2.1 | YALI1_D34865g | -
R151: arginase | H2O + L-arginine -> urea + ornithine | cytoplasm | 3.5.3.1 | COBRAProtein173 | -
R784: urea carboxylase | ATP + bicarbonate + urea -> phosphate + ADP + urea-1-carboxylic acid | cytoplasm | 6.3.4.6 | YALI1_B19217g or COBRAProtein153 or YALI1_E41754g | -
R607: ornithine carbamoyltransferase | ornithine + carbamoyl phosphate -> H+_p+1 + phosphate + L-citrulline | cytoplasm | 2.1.3.3 | YALI1_D18130g | -
R190: arginine-specific carbamoyl-phosphate synthase (glutamine-hydrolysing) | H2O + L-glutamine + 2 ATP + bicarbonate + H+_p+1 -> phosphate + L-glutamate + 2 ADP + carbamoyl phosphate | cytoplasm | 6.3.5.5, 3.5.1.2, 6.3.4.16 | YALI1_C33005g or COBRAProtein182 or COBRAProtein183 | -
R327: glutamate 5-kinase | L-glutamate + ATP -> ADP + L-gamma-glutamyl phosphate + 2 H+_p+1 | cytoplasm | 2.7.2.11 | YALI1_A20176g | -
R332: glutamate-5-semialdehyde dehydrogenase | 3 H+_p+1 + NADPH + L-gamma-glutamyl phosphate -> phosphate + NADP(+)_C21H28N7O17P3 + L-glutamic 5-semialdehyde | cytoplasm | 1.2.1.41 | COBRAProtein366 | -
R1210: L-glutamate 5-semialdehyde dehydratase | L-glutamic 5-semialdehyde <-> H+_p+1 + H2O + 1-pyrroline-5-carboxylate | cytoplasm | - | - | -
R509: L-hydroxyproline reductase (NADP) | 4 H+_p+1 + NADPH + 1-pyrroline-3-hydroxy-5-carboxylic acid -> NADP(+)_C21H28N7O17P3 + L-proline + H2O | cytoplasm | 1.5.1.2 | YALI1_B18955g | -
R608: ornithine decarboxylase | H+_p+1 + ornithine -> carbon dioxide + putrescine | cytoplasm | 4.1.1.17 | YALI1_B15015g | -
R689: pyrroline-5-carboxylate reductase | 2 H+_p+1 + NADPH + 1-pyrroline-5-carboxylate -> NADP(+)_C21H28N7O17P3 + L-proline | cytoplasm | 1.5.1.2 | YALI1_B18955g | -
R1931: L-Glutamate 5-semialdehyde:NAD+ oxidoreductase | H2O + NAD + L-glutamic 5-semialdehyde <-> L-glutamate + NADH | cytoplasm | 1.5.1.12, 1.2.1.88 | YALI1_B12993g | -
R153: argininosuccinate synthase | ATP + L-aspartate + L-citrulline <-> AMP + diphosphate + (N(omega)-L-arginino)succinic acid | cytoplasm | 6.3.4.5 | YALI1_D17462g | -
R2176: L-Citrulline:L-aspartate ligase (AMP-forming) | ATP + L-aspartate + L-citrulline <-> AMP + diphosphate + (N(omega)-L-arginino)succinic acid | cytoplasm | 6.3.4.5 | YALI1_D17462g | -
R610: ornithine transaminase | 2-oxoglutarate + ornithine -> L-glutamate + L-glutamic 5-semialdehyde + H+_p+1 | cytoplasm | 2.6.1.13 | YALI1_C05908g | -
R146: Aminobutyraldehyde dehydrogenase | H2O + NAD + 4-aminobutanal -> NADH + gamma-aminobutyrate + H+_p+1 | mitochondria | 1.2.1.3, 1.2.1.-, 1.2.1.19 | YALI1_C04093g or YALI1_D10197g or COBRAProtein147 or YALI1_F06858g | -
R96: acteylornithine transaminase | L-glutamate + 2-acetamido-5-oxopentanoate + H+_p+1 -> 2-oxoglutarate + N(2)-acetyl-L-ornithine | mitochondria | 2.6.1.11 | COBRAProtein98 | -
R507: L-erythro-4-hydroxyglutamate:2-oxoglutarate aminotransferase | 2-oxoglutarate + erythro-4-hydroxy-L-glutamic acid -> L-glutamate + 4-hydroxy-2-oxoglutarate + 2 H+_p+1 | mitochondria | 2.6.1.23, 2.6.1.1 | YALI1_B03198g or YALI1_F36966g | -
R500: L-1-pyrroline-3-hydroxy-5-carboxylate dehydrogenase | 2 H2O + NAD + 1-pyrroline-3-hydroxy-5-carboxylic acid + H+_p+1 -> NADH + erythro-4-hydroxy-L-glutamic acid | mitochondria | 1.2.1.88 | YALI1_B12993g | -
R501: L-4-hydroxyglutamate semialdehyde dehydrogenase | H2O + NAD + L-4-hydroxyglutamic semialdehyde <-> NADH + erythro-4-hydroxy-L-glutamic acid | mitochondria | 1.5.1.12, 1.2.1.88 | YALI1_B12993g | -
R609: ornithine transacetylase | L-glutamate + N(2)-acetyl-L-ornithine + H+_p+1 -> N-acetyl-L-glutamate + ornithine | mitochondria | 2.3.1.35, 2.3.1.1 | COBRAProtein499 | -
R93: acetylglutamate kinase | ATP + N-acetyl-L-glutamate -> ADP + N-acetyl-L-gamma-glutamyl phosphate | mitochondria | 2.7.2.8 | YALI1_B22853g | -
R560: N-acetyl-g-glutamyl-phosphate reductase | NADPH + N-acetyl-L-gamma-glutamyl phosphate -> phosphate + NADP(+)_C21H28N7O17P3 + 2-acetamido-5-oxopentanoate | mitochondria | 1.2.1.38 | YALI1_B22853g | -
R562: N-acteylglutamate synthase | L-glutamate + acetyl-CoA -> coenzyme A + N-acetyl-L-glutamate | mitochondria | 2.3.1.1, 2.3.1.35 | COBRAProtein498 or COBRAProtein499 | -
R506: L-erythro-4-hydroxyglutamate:2-oxoglutarate aminotransferase | 2-oxoglutarate + erythro-4-hydroxy-L-glutamic acid -> L-glutamate + 4-hydroxy-2-oxoglutarate + 2 H+_p+1 | cytoplasm | 2.6.1.23, 2.6.1.1 | YALI1_B03198g or YALI1_F36966g | -
R508: L-erythro-4-hydroxyglutamate:2-oxoglutarate aminotransferase | 2-oxoglutarate + erythro-4-hydroxy-L-glutamic acid -> L-glutamate + 4-hydroxy-2-oxoglutarate + 2 H+_p+1 | peroxisome | 2.6.1.23, 2.6.1.1 | YALI1_B03198g or YALI1_F36966g | -
R672: proline oxidase (NAD) | FAD + L-proline -> 1-pyrroline-5-carboxylate + FADH2 + H+_p+1 | mitochondria | 1.5.99.8, 1.5.5.2 | YALI1_B12966g | -
R729: spermine synthase | S-adenosylmethioninamine + spermidine -> H+_p+1 + 5'-S-methyl-5'-thioadenosine + spermine | cytoplasm | 2.5.1.16 | YALI1_E05701g or YALI1_E39295g | -
R2064: 4-aminobutanal:NAD+ 1-oxidoreductase; 4-aminobutyraldehyde:NAD+ oxidoreductase | H2O + NAD + 4-Aminobutyraldehyde -> NADH + 4-Aminobutanoate + 2 H+_p+1 | cytoplasm | - | YALI1_B02194g or YALI1_C04093g or COBRAProtein147 or YALI1_F31215g | -
R2183: Agmatine amidinohydrolase | H2O + Agmatine -> urea + putrescine | cytoplasm | 3.5.3.1, 3.5.3.11 | YALI1_E05074g | -

Genes: YALI1_B22853g, COBRAProtein98, YALI1_B19217g, COBRAProtein153, YALI1_E41754g, COBRAProtein165, YALI1_E41276g, YALI1_F21875g, COBRAProtein168, YALI1_C04093g, YALI1_D10197g, COBRAProtein147, YALI1_F06858g, COBRAProtein173, YALI1_D34865g, YALI1_D17462g, YALI1_C33005g, COBRAProtein182, COBRAProtein183, YALI1_A20176g, COBRAProtein366, YALI1_B12993g, YALI1_B03198g, YALI1_F36966g, YALI1_B18955g, COBRAProtein498, COBRAProtein499, YALI1_D18130g, YALI1_B15015g, YALI1_C05908g, YALI1_B12966g, YALI1_E05701g, YALI1_E39295g, YALI1_B02194g, YALI1_F31215g, YALI1_E05074g